AGORA 1.03 Campylobacter showae CSUNSWCD: Fructose and mannose metabolism
Organism: Campylobacter showae CSUNSWCD
6 reactions and 7 genes.

reaction | equation | compartment | EC | gene rule | PMID
FBA2: D-Fructose 1-Phosphate D-Glyceraldehyde-3-Phosphate-Lyase | D-Fructose 1-phosphate <=> Dihydroxyacetone phosphate + D-Glyceraldehyde | cytosol | 4.1.2.13 | g.25852.CDS.2179 | -
TRIOK: Triokinase | ATP + D-Glyceraldehyde => ADP + Glyceraldehyde 3-phosphate + H+ | cytosol | 2.7.1.28 | g.25852.CDS.1842 | -
MAN1PT2: Mannose-1-Phosphate Guanylyltransferase (GDP) | GDP + H+ + D-Mannose 1-phosphate => GDP-alpha-D-mannose(2-) + phosphate | cytosol | 2.7.7.22 | g.25852.CDS.1222 or g.25852.CDS.1222 | -
GMAND: GDP-D-Mannose Dehydratase | GDP-alpha-D-mannose(2-) => GDP-4-dehydro-6-deoxy-alpha-D-mannose(2-) + H2O | cytosol | 4.2.1.47 | g.25852.CDS.2335 | -
PMANM: Phosphomannomutase | D-Mannose 1-phosphate <=> D-Mannose 6-phosphate | cytosol | 5.4.2.8 | g.25852.CDS.1135 or g.25852.CDS.1335 | -
XYLI2: xylose isomerase | D-glucose <=> D-Fructose | cytosol | 5.3.1.5 | g.25852.CDS.88 | -